Pathway: Fructose and mannose metabolism - Allobosea sp. 685
KEGG pathway bose00051
Organism: Allobosea sp. 685 (Prokaryotes > Bacteria > Alphaproteobacteria > Allobosea)
The steps and any description are KEGG's general ones. This genome's genes are matched to them by orthology.
Only part of this genome's gene assignments is listed here.
Class: Metabolism > Carbohydrate metabolism

GDP-D-Rha biosynthesis, GDP-Man => GDP-D-Rha (module M01018, complete in this genome)
1. GDP-mannose => GDP-4-dehydro-6-deoxy-D-mannose. Reaction R00888.
2. GDP-4-dehydro-6-deoxy-D-mannose <=> GDP-6-deoxy-D-mannose. GDP-6-deoxy-D-mannose + NAD+ <=> GDP-4-dehydro-6-deoxy-D-mannose + NADH + H+ (R03397, EC 1.1.1.281). Catalysed by GDP-4-dehydro-6-deoxy-D-mannose reductase: RMR04_27240. Alternatively: GDP-6-deoxy-D-mannose + NADP+ <=> GDP-4-dehydro-6-deoxy-D-mannose + NADPH + H+ (R03399, EC 1.1.1.281). Catalysed by GDP-4-dehydro-6-deoxy-D-mannose reductase: RMR04_27240.

Further reactions
D-Fructose 1,6-bisphosphate => D-Fructose 6-phosphate. D-Fructose 1,6-bisphosphate + H2O <=> D-Fructose 6-phosphate + Orthophosphate (R00762, EC 3.1.3.11). Catalysed by fructose-1,6-bisphosphatase II / sedoheptulose-1,7-bisphosphatase: glpX (RMR04_16950).
D-Fructose 1,6-bisphosphate <=> D-Glyceraldehyde 3-phosphate. D-Fructose 1,6-bisphosphate <=> Glycerone phosphate + D-Glyceraldehyde 3-phosphate (R01068, EC 4.1.2.13). Catalysed by fructose-bisphosphate aldolase, class I: RMR04_15065; fructose-bisphosphate aldolase, class II: RMR04_04410.
D-Glyceraldehyde 3-phosphate <=> Glycerone phosphate (R01015, EC 5.3.1.1). Catalysed by triosephosphate isomerase (TIM): tpiA (RMR04_13915).
D-Fructose 1-phosphate <=> Glycerone phosphate + D-Glyceraldehyde (R02568, EC 4.1.2.13). Catalysed by fructose-bisphosphate aldolase, class I: RMR04_15065; fructose-bisphosphate aldolase, class II: RMR04_04410.
D-Mannose => D-Mannose 6-phosphate. Protein N(pi)-phospho-L-histidine + D-Mannose <=> Protein histidine + D-Mannose 6-phosphate (R02630, EC 2.7.1.191). Catalysed by mannose PTS system EIIA component: RMR04_30290.

Modules complete in this genome
GDP-D-Rha biosynthesis, GDP-Man => GDP-D-Rha (M01018)
